# Phosphatidylcholine Biosynthesis PC(18:2(9Z,12Z)/22:5(4Z,7Z,10Z,13Z,16Z)) (SMP0070202, PW071218)

Organism: Mus musculus
Category: Metabolite Pathway / Metabolic

## Summary
Phosphatidylcholines (PC) are a class of phospholipids that incorporate a phosphocholine headgroup into a diacylglycerol backbone. They are the most abundant phospholipid in eukaryotic cell membranes and has both structural and signalling roles. In eukaryotes, there exist two phosphatidylcholine biosynthesis pathways: the Kennedy pathway and the methylation pathway. The Kennedy pathway begins with the direct phosphorylation of free choline into phosphocholine followed by conversion into CDP-choline and subsequently phosphatidylcholine. It is the major synthesis route in animals. The methylation pathway involves the 3 successive methylations of phosphatidylethanolamine to form phosphatidylcholine. The first reaction of the Kennedy pathway involves the cytosol-localized enzyme choline/ethanolamine kinase catalyzing the conversion of choline into phosphocholine. Second, choline-phosphate cytidylyltransferase, localized to the endoplasmic reticulum membrane, catalyzes the conversion of phosphocholine to CDP-choline. Last, choline/ethanolaminephosphotransferase catalyzes phosphatidylcholine biosynthesis from CDP-choline. It requires either magnesium or manganese ions as cofactors. A parallel Kennedy pathway forms phosphatidylethanolamine from ethanolamine - the only difference being a different enzyme, ethanolamine-phosphate cytidylyltransferase, catalyzing the second step. Phosphatidylethanolamine is also synthesized from phosphatidylserine in the mitochondrial membrane by phosphatidylserine decarboxylase. Phosphatidylethanolamine funnels into the methylation pathway in which phosphatidylethanolamine N-methyltransferase (PEMT) then catalyzes three sequential N-methylation steps to convert phosphatidylethanolamine to phosphatidylcholine. PEMT uses S-adenosyl-L-methionine as a methyl donor.

## Steps
1. PS(18:2(9Z,12Z)/22:5(4Z,7Z,10Z,13Z,16Z)) => PE(18:2(9Z,12Z)/22:5(4Z,7Z,10Z,13Z,16Z)) + Carbon dioxide; catalyst: Phosphatidylserine decarboxylase proenzyme, mitochondrial (Pisd)
2. Transport: PE(18:2(9Z,12Z)/22:5(4Z,7Z,10Z,13Z,16Z)) [Endoplasmic Reticulum Membrane] => PE(18:2(9Z,12Z)/22:5(4Z,7Z,10Z,13Z,16Z)) [Mitochondrial membrane]
3. Transport: PE(18:2(9Z,12Z)/22:5(4Z,7Z,10Z,13Z,16Z)) [Mitochondrial Inner Membrane] => PE(18:2(9Z,12Z)/22:5(4Z,7Z,10Z,13Z,16Z)) [Mitochondrial membrane]
4. PE(18:2(9Z,12Z)/22:5(4Z,7Z,10Z,13Z,16Z)) + S-Adenosylmethionine => S-Adenosylhomocysteine + PE-NMe(18:2(9Z,12Z)/22:5(4Z,7Z,10Z,13Z,16Z)); catalyst: Phosphatidylethanolamine N-methyltransferase (Pemt)
5. PE-NMe(18:2(9Z,12Z)/22:5(4Z,7Z,10Z,13Z,16Z)) + S-Adenosylmethionine => S-Adenosylhomocysteine + PE-NMe2(18:2(9Z,12Z)/22:5(4Z,7Z,10Z,13Z,16Z)); catalyst: Phosphatidylethanolamine N-methyltransferase (Pemt); EC 2.1.1.71
6. PE-NMe2(18:2(9Z,12Z)/22:5(4Z,7Z,10Z,13Z,16Z)) + S-Adenosylmethionine => PC(18:2(9Z,12Z)/22:5(4Z,7Z,10Z,13Z,16Z)) + S-Adenosylhomocysteine; catalyst: Phosphatidylethanolamine N-methyltransferase (Pemt); EC 2.1.1.71
7. Transport: PC(18:2(9Z,12Z)/22:5(4Z,7Z,10Z,13Z,16Z)) [Endoplasmic Reticulum Membrane] => PC(18:2(9Z,12Z)/22:5(4Z,7Z,10Z,13Z,16Z)) [Mitochondrial membrane]
8. Ethanolamine + Adenosine triphosphate => Adenosine diphosphate + Hydrogen Ion + O-Phosphoethanolamine; catalyst: Choline kinase alpha (Chka); EC 2.7.1.82
9. Cytidine triphosphate + O-Phosphoethanolamine => CDP-Ethanolamine + Pyrophosphate; catalyst: Ethanolamine-phosphate cytidylyltransferase (Pcyt2); EC 2.7.7.14
10. CDP-Ethanolamine + DG(18:2(9Z,12Z)/22:5(4Z,7Z,10Z,13Z,16Z)/0:0) => Cytidine monophosphate + PE(18:2(9Z,12Z)/22:5(4Z,7Z,10Z,13Z,16Z)); catalyst: Choline/ethanolaminephosphotransferase 1 (Cept1)
11. Choline + Adenosine triphosphate => Adenosine diphosphate + Phosphorylcholine; catalyst: Choline kinase alpha (Chka)
12. Cytidine triphosphate + Phosphorylcholine => CDP-Choline + Pyrophosphate; catalyst: Choline-phosphate cytidylyltransferase A (Pcyt1a); EC 2.7.7.15
13. CDP-Choline + DG(18:2(9Z,12Z)/22:5(4Z,7Z,10Z,13Z,16Z)/0:0) => Cytidine monophosphate + PC(18:2(9Z,12Z)/22:5(4Z,7Z,10Z,13Z,16Z)) + Hydrogen Ion; catalyst: Choline/ethanolaminephosphotransferase 1 (Cept1)

## Proteins
Choline-phosphate cytidylyltransferase A (Pcyt1a, P49586); Ethanolamine-phosphate cytidylyltransferase (Pcyt2, Q922E4); Choline kinase alpha (Chka, O54804); Choline/ethanolaminephosphotransferase 1 (Cept1, Q8BGS7); Phosphatidylethanolamine N-methyltransferase (Pemt, Q61907); Phosphatidylserine decarboxylase proenzyme, mitochondrial (Pisd, Q8BSF4)

## Metabolites
Adenosine diphosphate; Adenosine triphosphate; CDP-Choline; CDP-Ethanolamine; Carbon dioxide; Choline; Cytidine monophosphate; Cytidine triphosphate; DG(18:2(9Z,12Z)/22:5(4Z,7Z,10Z,13Z,16Z)/0:0); Ethanolamine; Hydrogen Ion; O-Phosphoethanolamine; PC(18:2(9Z,12Z)/22:5(4Z,7Z,10Z,13Z,16Z)); PE(18:2(9Z,12Z)/22:5(4Z,7Z,10Z,13Z,16Z)); PE-NMe(18:2(9Z,12Z)/22:5(4Z,7Z,10Z,13Z,16Z)); PE-NMe2(18:2(9Z,12Z)/22:5(4Z,7Z,10Z,13Z,16Z)); PS(18:2(9Z,12Z)/22:5(4Z,7Z,10Z,13Z,16Z)); Phosphorylcholine; Pyrophosphate; S-Adenosylhomocysteine; S-Adenosylmethionine

## References
PMID 15489334, PMID 21183079, PMID 19468303, PMID 15161093, PMID 12693553